One subsystem of GPB:bin_000083 (msysbio/microbetag), a genome-scale metabolic model of an organism or community that the file does not name: 7 reactions and 5 genes.
The model file names no subsystems; reactions are grouped by the subsystem or pathway that their identifiers have in BiGG, VMH, KEGG or MetaCyc, so a group may be only a fragment of its pathway.

1. Acetyl-CoA C-acyltransferase (hexanoyl-CoA) (r), EC 2.3.1.9
   Acetyl-CoA + Hexanoyl-CoA (n-C6:0CoA) <-> 3-Oxooctanoyl-CoA + CoA  (cytosol)

2. Acetyl-CoA carboxylase, EC 6.4.1.2
   Acetyl-CoA + ATP + Bicarbonate -> ADP + H+ + Malonyl CoA + Phosphate  (cytosol)
   Genes: GPB_bin_000083_GPB_bin_000083_contig_000001_713 or (GPB_bin_000083_GPB_bin_000083_contig_000001_709 and GPB_bin_000083_GPB_bin_000083_contig_000001_713) or (GPB_bin_000083_GPB_bin_000083_contig_000001_711 and GPB_bin_000083_GPB_bin_000083_contig_000001_713) or (GPB_bin_000083_GPB_bin_000083_contig_000001_709 and GPB_bin_000083_GPB_bin_000083_contig_000001_712 and GPB_bin_000083_GPB_bin_000083_contig_000001_713) or (GPB_bin_000083_GPB_bin_000083_contig_000001_709 and GPB_bin_000083_GPB_bin_000083_contig_000001_711 and GPB_bin_000083_GPB_bin_000083_contig_000001_712 and GPB_bin_000083_GPB_bin_000083_contig_000001_713)

3. Malonyl-CoA-ACP transacylase, EC 2.3.1.-, 2.3.1.0, 2.3.1.39, 2.3.1.85, 2.3.1.86
   Acyl carrier protein + Malonyl CoA <-> CoA + Malonyl-[acyl-carrier protein]  (cytosol)
   Genes: GPB_bin_000083_GPB_bin_000083_contig_000001_706

4. Acyl-CoA dehydrogenase (butanoyl-CoA)
   Crotonoyl-CoA + FADH2 -> Butanoyl-CoA + FAD  (cytosol)

5. Acyl-CoA dehydrogenase (hexadecanoyl-CoA), EC 1.3.3.6, 1.3.8.7, 1.3.8.8, 1.3.8.9, 1.3.99.-, 1.3.99.3
   FAD + Palmitoyl-CoA (n-C16:0CoA) <-> FADH2 + Trans-Hexadec-2-enoyl-CoA  (cytosol)

6. 3-cis-2-trans-enoyl-CoA isomerase, EC 5.3.3.8
   Hexadecenoyl-CoA (n-C16:1CoA) <-> Trans-Hexadec-2-enoyl-CoA  (cytosol)

7. 3-cis-2-trans-enoyl-CoA isomerase, EC 5.3.3.8
   Tetradecenoyl-CoA (n-C14:1CoA) <-> Trans-Tetradec-2-enoyl-CoA  (cytosol)

Subsystem: Membrane Lipid Metabolism